A_ory_gurobi (Anna-cell/mimeco): Pentose phosphate pathway
Organism: an organism or community that the file does not name
10 reactions and 9 genes.
The model file names no subsystems; reactions are grouped by the subsystem or pathway that their identifiers have in BiGG, VMH, KEGG or MetaCyc, so a group may be only a fragment of its pathway.

1. 2-dehydro-3-deoxy-phosphogluconate aldolase (EDA), EC 4.1.2.14, 4.1.2.55
   2-Dehydro-3-deoxy-D-gluconate 6-phosphate => Glyceraldehyde 3-phosphate + Pyruvate  (cytosol)

2. Transaldolase (TALA), EC 2.2.1.2
   Glyceraldehyde 3-phosphate + Sedoheptulose 7-phosphate <=> D-Erythrose 4-phosphate + D-Fructose 6-phosphate  (cytosol)
   Genes: WP_089179570.1

3. Transketolase (TKT2), EC 2.2.1.1
   D-Erythrose 4-phosphate + D-Xylulose 5-phosphate <=> D-Fructose 6-phosphate + Glyceraldehyde 3-phosphate  (cytosol)
   Genes: WP_089178333.1 or WP_089179569.1

4. Transketolase (TKT1), EC 2.2.1.1
   Alpha-D-Ribose 5-phosphate + D-Xylulose 5-phosphate <=> Glyceraldehyde 3-phosphate + Sedoheptulose 7-phosphate  (cytosol)
   Genes: WP_089178333.1 or WP_089179569.1

5. Beta-D-Glucose-6-phosphate NADP+ 1-oxoreductase (G6PBDH), EC 1.1.1.363, 1.1.1.49
   Beta D glucose 6 phosphate + NADP+ => 6-phospho-D-glucono-1,5-lactone + H+ + NADPH  (cytosol)
   Genes: WP_089179328.1

6. Glucose 6-phosphate dehydrogenase (G6PDH2r), EC 1.1.1.363, 1.1.1.49
   D-Glucose 6-phosphate + NADP+ <=> 6-phospho-D-glucono-1,5-lactone + H+ + NADPH  (cytosol)
   Genes: WP_089179328.1

7. 6-phosphogluconolactonase (PGL), EC 3.1.1.31
   6-phospho-D-glucono-1,5-lactone + H2O => 6-Phospho-D-gluconate + H+  (cytosol)
   Genes: WP_006115830.1 or WP_089178905.1

8. Phosphogluconate dehydrogenase (GND), EC 1.1.1.351, 1.1.1.44
   6-Phospho-D-gluconate + NADP+ => CO2 + NADPH + D-Ribulose 5-phosphate  (cytosol)
   Genes: WP_089179571.1

9. Ribulose 5-phosphate 3-epimerase (RPE), EC 5.1.3.1
   D-Ribulose 5-phosphate <=> D-Xylulose 5-phosphate  (cytosol)
   Genes: WP_006116109.1

10. Ribose-5-phosphate isomerase (RPI), EC 5.3.1.6
   Alpha-D-Ribose 5-phosphate <=> D-Ribulose 5-phosphate  (cytosol)
   Genes: WP_006115829.1

Genes: WP_089179328.1, WP_089179571.1, WP_006115830.1, WP_089178905.1, WP_006116109.1, WP_006115829.1, WP_089179570.1, WP_089178333.1, WP_089179569.1